filtered-Reactions.tbl (DriesClose/Validation-PaRMMoSaHN): mono-trans, poly-cis decaprenyl phosphate biosynthesis
Organism: an organism or community that the file does not name
4 reactions and 3 genes.

reaction | equation | compartment | EC | gene rule | PMID
Isopentenyl-diphosphate delta3-delta2-isomerase | Isopentenyldiphosphate <=> DMAPP | cytosol | 5.3.3.2 | EABAIN_02240 | -
Dimethylallyl-diphosphate:isopentenyl-diphosphate | Isopentenyldiphosphate + DMAPP <=> PPi + H+ + Geranyldiphosphate | cytosol | 2.5.1.1 | EABAIN_04610 | -
Isopentenyl phosphate isomerase | Isopentenyl phosphate <=> DMAP | cytosol | 5.3.3.2 | EABAIN_02240 | -
(2Z,6E)-farnesyl-diphosphate:isopentenyl-diphosphate farnesylcistransferase (adding 7 isopentenyl units) | 7 Isopentenyldiphosphate + (2Z,6E)-Farnesyl diphosphate => 7 PPi + 9 H+ + (2Z,6Z,10Z,14Z,18Z,22Z,26Z,30Z,34E)-Decaprenyl diphosphate | cytosol | 2.5.1.86 | EABAIN_11740 | -